Terpenoid backbone biosynthesis - Chlamydia trachomatis F/SotonF3
KEGG pathway ctrf00900
Organism: Chlamydia trachomatis F/SotonF3 (Prokaryotes > Bacteria > Chlamydiota > Chlamydia)
The steps and any description are KEGG's general ones. This genome's genes are matched to them by orthology.
Only part of this genome's gene assignments is listed here.
Class: Metabolism > Metabolism of terpenoids and polyketides

[C5 isoprenoid biosynthesis, non-mevalonate pathway (module M00096, partly present)]
1. D-Glyceraldehyde 3-phosphate + Pyruvate <=> 1-Deoxy-D-xylulose 5-phosphate. Pyruvate + D-Glyceraldehyde 3-phosphate <=> 1-Deoxy-D-xylulose 5-phosphate + CO2 (R05636, EC 2.2.1.7). Catalysed by 1-deoxy-D-xylulose-5-phosphate synthase: SOTONF3_00347.
2. 1-Deoxy-D-xylulose 5-phosphate => 2-C-Methyl-D-erythritol 4-phosphate. 2-C-Methyl-D-erythritol 4-phosphate + NADP+ <=> 1-Deoxy-D-xylulose 5-phosphate + NADPH + H+ (R05688, EC 1.1.1.267). Catalysed by 1-deoxy-D-xylulose-5-phosphate reductoisomerase: SOTONF3_00075.
3. 2-C-Methyl-D-erythritol 4-phosphate => 4-(Cytidine 5'-diphospho)-2-C-methyl-D-erythritol. 2-C-Methyl-D-erythritol 4-phosphate + CTP <=> 4-(Cytidine 5'-diphospho)-2-C-methyl-D-erythritol + Diphosphate (R05633, EC 2.7.7.60). Catalysed by 2-C-methyl-D-erythritol 4-phosphate cytidylyltransferase: SOTONF3_00487.
4. 4-(Cytidine 5'-diphospho)-2-C-methyl-D-erythritol => 2-Phospho-4-(cytidine 5'-diphospho)-2-C-methyl-D-erythritol. 4-(Cytidine 5'-diphospho)-2-C-methyl-D-erythritol + ATP <=> 2-Phospho-4-(cytidine 5'-diphospho)-2-C-methyl-D-erythritol + ADP (R05634, EC 2.7.1.148). Catalysed by 4-diphosphocytidyl-2-C-methyl-D-erythritol kinase: SOTONF3_00857.
5. 2-Phospho-4-(cytidine 5'-diphospho)-2-C-methyl-D-erythritol => 2-C-Methyl-D-erythritol 2,4-cyclodiphosphate. 2-Phospho-4-(cytidine 5'-diphospho)-2-C-methyl-D-erythritol <=> 2-C-Methyl-D-erythritol 2,4-cyclodiphosphate + CMP (R05637, EC 4.6.1.12). Catalysed by 2-C-methyl-D-erythritol 2,4-cyclodiphosphate synthase: SOTONF3_00458.
6. 2-C-Methyl-D-erythritol 2,4-cyclodiphosphate => 1-Hydroxy-2-methyl-2-butenyl 4-diphosphate. 2-C-Methyl-D-erythritol 2,4-cyclodiphosphate + 2 Reduced ferredoxin <=> 1-Hydroxy-2-methyl-2-butenyl 4-diphosphate + H2O + 2 Oxidized ferredoxin (R08689, EC 1.17.7.1). Catalysed by (E)-4-hydroxy-3-methylbut-2-enyl-diphosphate synthase: SOTONF3_00060. Alternatively: 1-Hydroxy-2-methyl-2-butenyl 4-diphosphate + H2O + Oxidized flavodoxin <=> 2-C-Methyl-D-erythritol 2,4-cyclodiphosphate + Reduced flavodoxin (R10859, EC 1.17.7.3). Catalysed by (E)-4-hydroxy-3-methylbut-2-enyl-diphosphate synthase: SOTONF3_00060.
7. 1-Hydroxy-2-methyl-2-butenyl 4-diphosphate => Isopentenyl diphosphate. 1-Hydroxy-2-methyl-2-butenyl 4-diphosphate + 2 Reduced ferredoxin + 2 H+ <=> Isopentenyl diphosphate + 2 Oxidized ferredoxin + H2O (R05884, EC 1.17.7.4). Catalysed by 4-hydroxy-3-methylbut-2-en-1-yl diphosphate reductase: SOTONF3_00918.
8. Isopentenyl diphosphate <=> Dimethylallyl diphosphate. Reaction R01123.

[C10-C20 isoprenoid biosynthesis, bacteria (module M00364, partly present)]
1. Dimethylallyl diphosphate + Isopentenyl diphosphate => Geranyl diphosphate. Dimethylallyl diphosphate + Isopentenyl diphosphate <=> Diphosphate + Geranyl diphosphate (R01658, EC 2.5.1.1). Catalysed by geranylgeranyl diphosphate synthase, type II: SOTONF3_00663.
2. Geranyl diphosphate + Isopentenyl diphosphate => trans,trans-Farnesyl diphosphate. Geranyl diphosphate + Isopentenyl diphosphate <=> Diphosphate + trans,trans-Farnesyl diphosphate (R02003, EC 2.5.1.10). Catalysed by geranylgeranyl diphosphate synthase, type II: SOTONF3_00663.
3. trans,trans-Farnesyl diphosphate + Isopentenyl diphosphate => Geranylgeranyl diphosphate. trans,trans-Farnesyl diphosphate + Isopentenyl diphosphate <=> Diphosphate + Geranylgeranyl diphosphate (R02061, EC 2.5.1.29). Catalysed by geranylgeranyl diphosphate synthase, type II: SOTONF3_00663.

[Further reactions]
trans-Anhydromevalonate 5-phosphate => Isopentenyl phosphate. trans-Anhydromevalonate 5-phosphate <=> Isopentenyl phosphate + CO2 (R12895, EC 4.1.1.126). Catalysed by flavin prenyltransferase: SOTONF3_00227.
1-Hydroxy-2-methyl-2-butenyl 4-diphosphate => Dimethylallyl diphosphate. Dimethylallyl diphosphate + 2 Oxidized ferredoxin + H2O <=> 1-Hydroxy-2-methyl-2-butenyl 4-diphosphate + 2 Reduced ferredoxin + 2 H+ (R08210, EC 1.17.7.4). Catalysed by 4-hydroxy-3-methylbut-2-en-1-yl diphosphate reductase: SOTONF3_00918.
trans,trans-Farnesyl diphosphate => di-trans,poly-cis-Undecaprenyl diphosphate. trans,trans-Farnesyl diphosphate + 8 Isopentenyl diphosphate <=> di-trans,poly-cis-Undecaprenyl diphosphate + 8 Diphosphate (R06447, EC 2.5.1.31). Catalysed by undecaprenyl diphosphate synthase: SOTONF3_00475.
